Retinol metabolism in Neisseria meningitidis serogroup B (strain M04-240196)
Subsystem of Path2Models BMID000000142741, a genome-scale metabolic model of Neisseria meningitidis serogroup B (strain M04-240196). It holds 2 reactions and 2 genes.
The model assigns no subsystems; reactions are grouped by the KEGG pathway of their KEGG reaction, so a group may be only a fragment of its pathway. Arrows are two-way because the pipeline did not curate directions.

reaction | equation | compartment | EC | gene rule | PMID
retinol:NAD+ oxidoreductase | H(+) + NADH(2-) + retinal ⇌ all-trans-retinol + NAD(+) | intracellular | 1.1.1.1, 1.1.1.105 | NMBM04240196_0898 or NMBM04240196_1619 | -
retinol: NADP+ oxidoreductase | H(+) + retinal + NADPH ⇌ all-trans-retinol + NADP(+) | intracellular | 1.1.1.-, 1.1.1.105, 1.1.1.300 | NMBM04240196_0898 or NMBM04240196_1619 | -